One subsystem of AGORA2 Helicobacter pylori HLJHP193, a genome-scale metabolic model of Helicobacter pylori HLJHP193, version 2.01: 15 reactions and 8 genes.
Reactions are grouped by the subsystem they have in other AGORA2 strains.

1. (S)-2-Aceto-2-hydroxybutanoate isomerase, EC 1.1.1.86, 5.4.99.3
   (S)-2-Aceto-2-hydroxybutanoate <=> (R)-3-Hydroxy-3-methyl-2-oxopentanoate  (cytoplasm)
   Genes: B429_RS0101700 or WP_025451252.1 or B429_RS0101700 or WP_025451252.1
   MetaNetX MNXR76597

2. (R)-2,3-Dihydroxy-3-methylpentanoate:NADP+ oxidoreductase, EC 1.1.1.86
   (R)-2,3-Dihydroxy-3-methylpentanoate + NADP+ <=> (R)-3-Hydroxy-3-methyl-2-oxopentanoate + H+ + NADPH  (cytoplasm)
   Genes: B429_RS0101700 or WP_025451252.1 or WP_025451252.1 or B429_RS0101700
   MetaNetX MNXR83171

3. acetolactate synthase, EC 2.2.1.6
   H+ + 2 Pyruvate => (S)-2-Acetolactate + CO2  (cytoplasm)
   Genes: WP_017280393.1
   MetaNetX MNXR68259

4. (S)-2-Acetolactate isomerase, EC 5.4.99.3, 1.1.1.86
   (S)-2-Acetolactate <=> 2-Oxo-3-hydroxyisovalerate  (cytoplasm)
   Genes: 1213457.3.333.peg
   MetaNetX MNXR74397

5. ketol-acid reductoisomerase (2,3-dihydroxy-3-methylbutanoate), EC 1.1.1.86
   (R)-2,3-Dihydroxy-3-methylbutanoate + NADP+ <=> 2-Oxo-3-hydroxyisovalerate + H+ + NADPH  (cytoplasm)
   Genes: 1213457.3.333.peg
   MetaNetX MNXR74267

6. ketol-acid reductoisomerase (2,3-dihydroxy-3-methylbutanoate), EC 1.1.1.86
   (R)-2,3-Dihydroxy-3-methylbutanoate + NADP+ <=> (S)-2-Acetolactate + H+ + NADPH  (cytoplasm)
   Genes: 1213457.3.333.peg
   MetaNetX MNXR69294

7. pyruvatethiamin diphosphate acetaldehydetransferase, EC 2.2.1.6
   H+ + Pyruvate + Thiamine diphosphate => CO2 + Hydroxy ethyl Thiamin diphosphate  (cytoplasm)
   Genes: WP_017280393.1
   MetaNetX MNXR73600

8. Isoleucine Transaminase, EC 2.6.1.42
   2-Oxoglutarate + L-isoleucine <=> 3-methyl-2-oxopentanoate + L-glutamate  (cytoplasm)
   Genes: 1213457.3.1507_18.peg
   Rhea 24804; KEGG R02199; MetaNetX MNXR96228

9. 2-oxoisovalerate dehydrogenase (acylating; 3-methyl-2-oxopentanoate), EC 1.2.1.25
   3-methyl-2-oxopentanoate + CoA + NAD+ => 2-methylbutanoyl-CoA(4-) + CO2 + NADH  (cytoplasm)
   MetaNetX MNXR79602

10. Leucine Transaminase, EC 2.6.1.42, 2.6.1.6, 2.6.1.67
   2-Oxoglutarate + L-leucine <=> 4-methyl-2-oxopentanoate + L-glutamate  (cytoplasm)
   Genes: 1213457.3.1507_18.peg
   Rhea 18324; KEGG R01090; MetaNetX MNXR96229

11. 2-oxoisovalerate dehydrogenase (acylating; 4-methyl-2-oxopentaoate), EC 1.2.1.25
   4-methyl-2-oxopentanoate + CoA + NAD+ <=> CO2 + Isovaleryl-CoA + NADH  (cytoplasm)
   MetaNetX MNXR3955

12. Valine Transaminase, EC 2.6.1.42, 2.6.1.6
   2-Oxoglutarate + L-valine <=> 3-methyl-2-oxobutanoate + L-glutamate  (cytoplasm)
   Genes: 1213457.3.1507_18.peg
   KEGG R01214; MetaNetX MNXR96230

13. ketol-acid reductoisomerase (2-Acetolactate), EC 1.1.1.86
   (S)-2-Aceto-2-hydroxybutanoate + H+ + NADPH <=> (R)-2,3-Dihydroxy-3-methylpentanoate + NADP+  (cytoplasm)
   Genes: 1213457.3.333.peg

14. 2-Methylacetyl-CoA thiolase, EC 2.3.1.16
   2-methylacetoacetyl-CoA(4-) + CoA => Acetyl-CoA + Propanoyl-CoA  (cytoplasm)
   Genes: B429_RS0103380
   MetaNetX MNXR342

15. 3-oxoacid CoA-transferase (Succinyl-CoA: acetoacetate), EC 2.8.3.5
   Acetoacetate + Succinyl-CoA <=> Acetoacetyl-CoA + Succinate  (cytoplasm)
   Genes: B429_RS0103370 or B429_RS0103375
   MetaNetX MNXR3946

Genes: B429_RS0101700, WP_025451252.1, WP_017280393.1, 1213457.3.333.peg, 1213457.3.1507_18.peg, B429_RS0103380, B429_RS0103370, B429_RS0103375

Subsystem: Valine, leucine, and isoleucine metabolism